A KEGG organism pathway
Organism: Chlamydia trachomatis RC-J(s)/122 (Prokaryotes > Bacteria > Chlamydiota > Chlamydia)
Genes are placed on KEGG's reference pathway by orthology. The organism may not use every step.
Only part of this genome's gene assignments is listed here.

[Reaction sequence 1]
(1) Phosphoenolpyruvate + D-Erythrose 4-phosphate => 2-Dehydro-3-deoxy-D-arabino-heptonate 7-phosphate. Phosphoenolpyruvate + D-Erythrose 4-phosphate + H2O <=> 2-Dehydro-3-deoxy-D-arabino-heptonate 7-phosphate + Orthophosphate (R01826, EC 2.5.1.54). Catalysed by 3-deoxy-7-phosphoheptulonate synthase: CTRC122_02020.
(2) 2-Dehydro-3-deoxy-D-arabino-heptonate 7-phosphate => 3-Dehydroquinate. 2-Dehydro-3-deoxy-D-arabino-heptonate 7-phosphate <=> 3-Dehydroquinate + Orthophosphate (R03083, EC 4.2.3.4). Catalysed by 3-dehydroquinate synthase: aroB (CTRC122_01955).
(3) 3-Dehydroquinate => 3-Dehydroshikimate. 3-Dehydroquinate <=> 3-Dehydroshikimate + H2O (R03084, EC 4.2.1.10). Catalysed by 3-dehydroquinate dehydratase / shikimate dehydrogenase: aroDE (CTRC122_01960).
(4) 3-Dehydroshikimate => Shikimate. Shikimate + NADP+ <=> 3-Dehydroshikimate + NADPH + H+ (R02413, EC 1.1.1.25). Catalysed by 3-dehydroquinate dehydratase / shikimate dehydrogenase: aroDE.
(5) Shikimate => Shikimate 3-phosphate. ATP + Shikimate <=> ADP + Shikimate 3-phosphate (R02412, EC 2.7.1.71). Catalysed by shikimate kinase: CTRC122_01945.
(6) Shikimate 3-phosphate => 5-O-(1-Carboxyvinyl)-3-phosphoshikimate. Phosphoenolpyruvate + Shikimate 3-phosphate <=> Orthophosphate + 5-O-(1-Carboxyvinyl)-3-phosphoshikimate (R03460, EC 2.5.1.19). Catalysed by 3-phosphoshikimate 1-carboxyvinyltransferase: CTRC122_01940.
(7) 5-O-(1-Carboxyvinyl)-3-phosphoshikimate => Chorismate. 5-O-(1-Carboxyvinyl)-3-phosphoshikimate <=> Chorismate + Orthophosphate (R01714, EC 4.2.3.5). Catalysed by chorismate synthase: CTRC122_01950.

[Reaction sequence 2]
(1) Glycerone phosphate <=> D-Glyceraldehyde 3-phosphate. D-Glyceraldehyde 3-phosphate <=> Glycerone phosphate (R01015, EC 5.3.1.1). Catalysed by triosephosphate isomerase (TIM): tpiA (CTRC122_01720).
(2) D-Glyceraldehyde 3-phosphate <=> 3-Phospho-D-glyceroyl phosphate. D-Glyceraldehyde 3-phosphate + Orthophosphate + NAD+ <=> 3-Phospho-D-glyceroyl phosphate + NADH + H+ (R01061, EC 1.2.1.12). Catalysed by glyceraldehyde 3-phosphate dehydrogenase (phosphorylating): CTRC122_02695.
(3) 3-Phospho-D-glyceroyl phosphate <=> 3-Phospho-D-glycerate. ATP + 3-Phospho-D-glycerate <=> ADP + 3-Phospho-D-glyceroyl phosphate (R01512, EC 2.7.2.3). Catalysed by phosphoglycerate kinase: pgk (CTRC122_03715).
(4) 3-Phospho-D-glycerate <=> 2-Phospho-D-glycerate. 2-Phospho-D-glycerate <=> 3-Phospho-D-glycerate (R01518, EC 5.4.2.11). Catalysed by 2,3-bisphosphoglycerate-dependent phosphoglycerate mutase: CTRC122_03865.
(5) 2-Phospho-D-glycerate <=> Phosphoenolpyruvate. 2-Phospho-D-glycerate <=> Phosphoenolpyruvate + H2O (R00658, EC 4.2.1.11). Catalysed by enolase 1/2/3: eno (CTRC122_03125).
(6) Phosphoenolpyruvate => Pyruvate. ATP + Pyruvate <=> ADP + Phosphoenolpyruvate (R00200, EC 2.7.1.40). Catalysed by pyruvate kinase: CTRC122_01745.

[Reaction sequence 3]
(1) D-Fructose 6-phosphate + D-Glyceraldehyde 3-phosphate <=> D-Erythrose 4-phosphate + D-Xylulose 5-phosphate (R01067, EC 2.2.1.1). Catalysed by transketolase: CTRC122_04120.
(2) D-Erythrose 4-phosphate + D-Fructose 6-phosphate <=> Sedoheptulose 7-phosphate + D-Glyceraldehyde 3-phosphate. Sedoheptulose 7-phosphate + D-Glyceraldehyde 3-phosphate <=> D-Erythrose 4-phosphate + D-Fructose 6-phosphate (R08575, EC 2.2.1.2). Catalysed by transaldolase: CTRC122_01625.
(3) Sedoheptulose 7-phosphate + D-Glyceraldehyde 3-phosphate <=> D-Ribose 5-phosphate + D-Xylulose 5-phosphate (R01641, EC 2.2.1.1). Catalysed by transketolase: CTRC122_04120.
(4) D-Xylulose 5-phosphate <=> D-Ribulose 5-phosphate. D-Ribulose 5-phosphate <=> D-Xylulose 5-phosphate (R01529, EC 5.1.3.1). Catalysed by ribulose-phosphate 3-epimerase: CTRC122_00640.
(5) D-Ribulose 5-phosphate <=> D-Ribose 5-phosphate. D-Ribose 5-phosphate <=> D-Ribulose 5-phosphate (R01056, EC 5.3.1.6). Catalysed by ribose 5-phosphate isomerase A: CTRC122_01115.

[Reaction sequence 4 (genes listed for only part of it)]
(1) L-Aspartate => 4-Phospho-L-aspartate. ATP + L-Aspartate <=> ADP + 4-Phospho-L-aspartate (R00480, EC 2.7.2.4). Catalysed by aspartate kinase: CTRC122_01920.
(2) 4-Phospho-L-aspartate => L-Aspartate 4-semialdehyde. L-Aspartate 4-semialdehyde + Orthophosphate + NADP+ <=> 4-Phospho-L-aspartate + NADPH + H+ (R02291, EC 1.2.1.11). Catalysed by aspartate-semialdehyde dehydrogenase: CTRC122_01925.
(3) L-Aspartate 4-semialdehyde => (2S,4S)-4-Hydroxy-2,3,4,5-tetrahydrodipicolinate. L-Aspartate 4-semialdehyde + Pyruvate <=> (2S,4S)-4-Hydroxy-2,3,4,5-tetrahydrodipicolinate + H2O (R10147, EC 4.3.3.7). Catalysed by 4-hydroxy-tetrahydrodipicolinate synthase: CTRC122_01915.
(4) (2S,4S)-4-Hydroxy-2,3,4,5-tetrahydrodipicolinate => 2,3,4,5-Tetrahydrodipicolinate. 2,3,4,5-Tetrahydrodipicolinate + NAD+ + H2O <=> (2S,4S)-4-Hydroxy-2,3,4,5-tetrahydrodipicolinate + NADH + H+ (R04198, EC 1.17.1.8). Catalysed by 4-hydroxy-tetrahydrodipicolinate reductase: CTRC122_01930. Alternatively: 2,3,4,5-Tetrahydrodipicolinate + NADP+ + H2O <=> (2S,4S)-4-Hydroxy-2,3,4,5-tetrahydrodipicolinate + NADPH + H+ (R04199, EC 1.17.1.8). Catalysed by 4-hydroxy-tetrahydrodipicolinate reductase: CTRC122_01930.
(5) 2,3,4,5-Tetrahydrodipicolinate => LL-2,6-Diaminoheptanedioate. LL-2,6-Diaminoheptanedioate + 2-Oxoglutarate <=> 2,3,4,5-Tetrahydrodipicolinate + L-Glutamate + H2O (R07613, EC 2.6.1.83). Catalysed by LL-diaminopimelate aminotransferase: CTRC122_02060.
(6) LL-2,6-Diaminoheptanedioate <=> meso-2,6-Diaminoheptanedioate (R02735, EC 5.1.1.7). Catalysed by diaminopimelate epimerase: dapF (CTRC122_02270).
(7) meso-2,6-Diaminoheptanedioate => L-Lysine. Reaction R00451.

[Further reactions]
* Indoleglycerol phosphate => L-Tryptophan. L-Serine + Indoleglycerol phosphate <=> L-Tryptophan + D-Glyceraldehyde 3-phosphate + H2O (R02722, EC 4.2.1.20). Catalysed by tryptophan synthase alpha chain: CTRC122_00910; tryptophan synthase beta chain: CTRC122_00905.
* D-Fructose 6-phosphate <=> D-Fructose 1,6-bisphosphate. ATP + D-Fructose 6-phosphate <=> ADP + D-Fructose 1,6-bisphosphate (R00756, EC 2.7.1.11). Catalysed by 6-phosphofructokinase 1: CTRC122_01075.
* D-Fructose 1,6-bisphosphate <=> D-Glyceraldehyde 3-phosphate. D-Fructose 1,6-bisphosphate <=> Glycerone phosphate + D-Glyceraldehyde 3-phosphate (R01068, EC 4.1.2.13). Catalysed by fructose-bisphosphate aldolase, class I: CTRC122_01125.
* Phenylpyruvate => L-Phenylalanine. L-Phenylalanine + 2-Oxoglutarate <=> Phenylpyruvate + L-Glutamate (R00694, EC 2.6.1.1). Catalysed by aspartate aminotransferase: CTRC122_03395.
* 3-(4-Hydroxyphenyl)pyruvate => L-Tyrosine. L-Tyrosine + 2-Oxoglutarate <=> 3-(4-Hydroxyphenyl)pyruvate + L-Glutamate (R00734, EC 2.6.1.1). Catalysed by aspartate aminotransferase: CTRC122_03395.
* L-Aspartate <=> Oxaloacetate. L-Aspartate + 2-Oxoglutarate <=> Oxaloacetate + L-Glutamate (R00355, EC 2.6.1.1). Catalysed by aspartate aminotransferase: CTRC122_03395.
* Glycine <=> L-Serine. 5,10-Methylenetetrahydrofolate + Glycine + H2O <=> Tetrahydrofolate + L-Serine (R00945, EC 2.1.2.1). Catalysed by glycine hydroxymethyltransferase: CTRC122_02280.

This pathway is Biosynthesis of amino acids - Chlamydia trachomatis RC-J(s)/122.
KEGG pathway ctjs01230
Class: Pathway map

[Modules complete in this genome]
* Shikimate pathway, phosphoenolpyruvate + erythrose-4P => chorismate (M00022)
* Glycolysis, core module involving three-carbon compounds (M00002)
* Pentose phosphate pathway, non-oxidative phase, fructose-6P => ribose-5P (M00007)
